Pathway: Carbon metabolism - Paralcaligenes sp. KSB-10
KEGG pathway park01200
Organism: Paralcaligenes sp. KSB-10 (Prokaryotes > Bacteria > Betaproteobacteria > Paralcaligenes)
Derived from the reference map by orthology, which does not show that the pathway is active here.
Class: Pathway map

Carbon metabolism is the most basic aspect of life. This map presents an overall view of central carbon metabolism, where the number of carbons is shown for each compound denoted by a circle, excluding a cofactor (CoA, CoM, THF, or THMPT) that is replaced by an asterisk. The map contains carbon utilization pathways of glycolysis (map00010), pentose phosphate pathway (map00030), and citrate cycle (map00020), and six known carbon fixation pathways (map00710 and map00720) as well as some pathways of methane metabolism (map00680). The six carbon fixation pathways are: (1) reductive pentose phosphate cycle (Calvin cycle) in plants and cyanobacteria that perform oxygenic photosynthesis, (2) reductive citrate cycle in photosynthetic green sulfur bacteria and some chemolithoautotrophs, (3) 3-hydroxypropionate bi-cycle in photosynthetic green nonsulfur bacteria, two variants of 4-hydroxybutyrate pathways in Crenarchaeota called (4) hydroxypropionate-hydroxybutyrate cycle and (5) dicarboxylate-hydroxybutyrate cycle, and (6) reductive acetyl-CoA pathway in methanogenic bacteria.

Pentose phosphate pathway (Pentose phosphate cycle) (module M00004, complete in this genome)
(1) beta-D-Glucose 6-phosphate => D-Glucono-1,5-lactone 6-phosphate. beta-D-Glucose 6-phosphate + NADP+ <=> D-Glucono-1,5-lactone 6-phosphate + NADPH + H+ (R02736, EC 1.1.1.363, 1.1.1.49). Catalysed by glucose-6-phosphate 1-dehydrogenase: zwf (LSG25_02725), zwf (LSG25_09355). Alternatively: beta-D-Glucose 6-phosphate + NAD+ <=> D-Glucono-1,5-lactone 6-phosphate + NADH + H+ (R10907, EC 1.1.1.363). Catalysed by glucose-6-phosphate 1-dehydrogenase: zwf.
(2) D-Glucono-1,5-lactone 6-phosphate => 6-Phospho-D-gluconate. D-Glucono-1,5-lactone 6-phosphate + H2O <=> 6-Phospho-D-gluconate (R02035, EC 3.1.1.31). Catalysed by 6-phosphogluconolactonase: pgl (LSG25_09360); 6-phosphogluconolactonase: LSG25_00325, LSG25_00635.
(3) 6-Phospho-D-gluconate => D-Ribulose 5-phosphate. 6-Phospho-D-gluconate + NADP+ <=> D-Ribulose 5-phosphate + CO2 + NADPH + H+ (R01528, EC 1.1.1.44). Catalysed by 6-phosphogluconate dehydrogenase: gnd (LSG25_02720). Alternatively: 6-Phospho-D-gluconate + NAD+ <=> D-Ribulose 5-phosphate + CO2 + NADH + H+ (R10221, EC 1.1.1.343). Catalysed by 6-phosphogluconate dehydrogenase: gnd.
(4) D-Ribulose 5-phosphate <=> D-Xylulose 5-phosphate (R01529, EC 5.1.3.1). Catalysed by ribulose-phosphate 3-epimerase: rpe (LSG25_17680).
(5) From the product of step 3: D-Ribulose 5-phosphate <=> D-Ribose 5-phosphate. D-Ribose 5-phosphate <=> D-Ribulose 5-phosphate (R01056, EC 5.3.1.6). Catalysed by ribose 5-phosphate isomerase A: rpiA (LSG25_08345).
(6) D-Ribose 5-phosphate + D-Xylulose 5-phosphate <=> Sedoheptulose 7-phosphate + D-Glyceraldehyde 3-phosphate. Sedoheptulose 7-phosphate + D-Glyceraldehyde 3-phosphate <=> D-Ribose 5-phosphate + D-Xylulose 5-phosphate (R01641, EC 2.2.1.1). Catalysed by transketolase: tkt (LSG25_02750), LSG25_10140, LSG25_10145, tkt (LSG25_10720).
(7) Sedoheptulose 7-phosphate + D-Glyceraldehyde 3-phosphate <=> D-Erythrose 4-phosphate + D-Fructose 6-phosphate (R08575, EC 2.2.1.2). Catalysed by transaldolase: tal (LSG25_02735), tal (LSG25_07555).
(8) D-Erythrose 4-phosphate + D-Xylulose 5-phosphate <=> D-Fructose 6-phosphate + D-Glyceraldehyde 3-phosphate. D-Fructose 6-phosphate + D-Glyceraldehyde 3-phosphate <=> D-Erythrose 4-phosphate + D-Xylulose 5-phosphate (R01067, EC 2.2.1.1). Catalysed by transketolase: tkt, LSG25_10140, LSG25_10145.
(9) D-Fructose 6-phosphate <=> alpha-D-Glucose 6-phosphate. alpha-D-Glucose 6-phosphate <=> D-Fructose 6-phosphate (R13199, EC 5.3.1.9). Catalysed by glucose-6-phosphate isomerase: pgi (LSG25_02740), pgi (LSG25_14510).
(10) alpha-D-Glucose 6-phosphate <=> beta-D-Glucose 6-phosphate (R02739, EC 5.3.1.9). Catalysed by glucose-6-phosphate isomerase: pgi.

Citrate cycle (TCA cycle, Krebs cycle) (module M00009, complete in this genome)
(1) Acetyl-CoA + Oxaloacetate <=> Citrate. Citrate + CoA <=> Acetyl-CoA + H2O + Oxaloacetate (R00351, EC 2.3.3.1, 2.3.3.5). Catalysed by citrate synthase: gltA (LSG25_09065), LSG25_13675, LSG25_17150; 2-methylcitrate synthase: prpC (LSG25_09110).
(2) Citrate => Isocitrate. Citrate <=> cis-Aconitate + H2O (R01325, EC 4.2.1.3). Catalysed by aconitate hydratase 2 / 2-methylisocitrate dehydratase: acnB (LSG25_09155); aconitate hydratase A / 2-methylisocitrate dehydratase: acnA (LSG25_00630), acnA (LSG25_09160), acnA (LSG25_16945). Then: Isocitrate <=> cis-Aconitate + H2O (R01900, EC 4.2.1.3). Catalysed by aconitate hydratase 2 / 2-methylisocitrate dehydratase: acnB; aconitate hydratase A / 2-methylisocitrate dehydratase: acnA. Alternatively: Citrate <=> Isocitrate (R01324, EC 4.2.1.3). Catalysed by aconitate hydratase 2 / 2-methylisocitrate dehydratase: acnB; aconitate hydratase A / 2-methylisocitrate dehydratase: acnA.
(3) Isocitrate => 2-Oxoglutarate. Isocitrate + NADP+ <=> Oxalosuccinate + NADPH + H+ (R01899, EC 1.1.1.42). Catalysed by isocitrate dehydrogenase: icd (LSG25_10000). Then: Oxalosuccinate <=> 2-Oxoglutarate + CO2 (R00268, EC 1.1.1.42). Catalysed by isocitrate dehydrogenase: icd. Alternatively: Isocitrate + NADP+ <=> 2-Oxoglutarate + CO2 + NADPH + H+ (R00267, EC 1.1.1.42). Catalysed by isocitrate dehydrogenase: icd.
(4) 2-Oxoglutarate + Enzyme N6-(lipoyl)lysine => [Dihydrolipoyllysine-residue succinyltransferase] S-succinyldihydrolipoyllysine. 2-Oxoglutarate + Thiamin diphosphate <=> 3-Carboxy-1-hydroxypropyl-ThPP + CO2 (R00621, EC 1.2.4.2). Catalysed by 2-oxoglutarate dehydrogenase E1 component: LSG25_09055. Then: 3-Carboxy-1-hydroxypropyl-ThPP + Enzyme N6-(lipoyl)lysine <=> [Dihydrolipoyllysine-residue succinyltransferase] S-succinyldihydrolipoyllysine + Thiamin diphosphate (R03316, EC 1.2.4.2). Catalysed by 2-oxoglutarate dehydrogenase E1 component: LSG25_09055. Alternatively: 2-Oxoglutarate + Enzyme N6-(lipoyl)lysine <=> [Dihydrolipoyllysine-residue succinyltransferase] S-succinyldihydrolipoyllysine + CO2 (R01700, EC 1.2.4.2). Catalysed by 2-oxoglutarate dehydrogenase E1 component: LSG25_09055.
(5) [Dihydrolipoyllysine-residue succinyltransferase] S-succinyldihydrolipoyllysine => Succinyl-CoA + Enzyme N6-(dihydrolipoyl)lysine. Succinyl-CoA + Enzyme N6-(dihydrolipoyl)lysine <=> CoA + [Dihydrolipoyllysine-residue succinyltransferase] S-succinyldihydrolipoyllysine (R02570, EC 2.3.1.61). Catalysed by 2-oxoglutarate dehydrogenase E2 component (dihydrolipoamide succinyltransferase): odhB (LSG25_09050).
(6) Enzyme N6-(dihydrolipoyl)lysine => Enzyme N6-(lipoyl)lysine. Enzyme N6-(dihydrolipoyl)lysine + NAD+ <=> Enzyme N6-(lipoyl)lysine + NADH + H+ (R07618, EC 1.8.1.4). Catalysed by dihydrolipoyl dehydrogenase: lpdA (LSG25_03075), LSG25_03115, lpdA (LSG25_09045).
(7) Succinyl-CoA <=> Succinate. ATP + Succinate + CoA <=> ADP + Orthophosphate + Succinyl-CoA (R00405, EC 6.2.1.5). Catalysed by succinyl-CoA synthetase alpha subunit: sucD (LSG25_03815); succinyl-CoA synthetase beta subunit: sucC (LSG25_03820).
(8) Succinate <=> Fumarate. Quinone + Succinate <=> Hydroquinone + Fumarate (R02164, EC 1.3.5.1). Catalysed by succinate dehydrogenase flavoprotein subunit: sdhA (LSG25_09080); succinate dehydrogenase iron-sulfur subunit: LSG25_09075; succinate dehydrogenase cytochrome b subunit: sdhC (LSG25_09090); succinate dehydrogenase membrane anchor subunit: sdhD (LSG25_09085); succinate dehydrogenase flavoprotein subunit: LSG25_12730; succinate dehydrogenase iron-sulfur subunit: LSG25_12755; succinate dehydrogenase subunit C: LSG25_12750; succinate dehydrogenase subunit D: sdhC (LSG25_12745).
(9) Fumarate <=> (S)-Malate. (S)-Malate <=> Fumarate + H2O (R01082, EC 4.2.1.2). Catalysed by fumarate hydratase, class I: LSG25_07875, LSG25_20085; fumarate hydratase, class II: fumC (LSG25_02255).
(10) (S)-Malate <=> Oxaloacetate. (S)-Malate + NAD+ <=> Oxaloacetate + NADH + H+ (R00342, EC 1.1.1.37). Catalysed by malate dehydrogenase: LSG25_09100.

Glycolysis, core module involving three-carbon compounds (module M00002, complete in this genome)
(1) Glycerone phosphate <=> D-Glyceraldehyde 3-phosphate. D-Glyceraldehyde 3-phosphate <=> Glycerone phosphate (R01015, EC 5.3.1.1). Catalysed by triosephosphate isomerase (TIM): tpiA (LSG25_09815).
(2) D-Glyceraldehyde 3-phosphate <=> 3-Phospho-D-glyceroyl phosphate. D-Glyceraldehyde 3-phosphate + Orthophosphate + NAD+ <=> 3-Phospho-D-glyceroyl phosphate + NADH + H+ (R01061, EC 1.2.1.12). Catalysed by glyceraldehyde 3-phosphate dehydrogenase (phosphorylating): gap (LSG25_10715).
(3) 3-Phospho-D-glyceroyl phosphate <=> 3-Phospho-D-glycerate. ATP + 3-Phospho-D-glycerate <=> ADP + 3-Phospho-D-glyceroyl phosphate (R01512, EC 2.7.2.3). Catalysed by phosphoglycerate kinase: LSG25_10710.
(4) 3-Phospho-D-glycerate <=> 2-Phospho-D-glycerate. 2-Phospho-D-glycerate <=> 3-Phospho-D-glycerate (R01518, EC 5.4.2.11). Catalysed by 2,3-bisphosphoglycerate-dependent phosphoglycerate mutase: gpmA (LSG25_12425).
(5) 2-Phospho-D-glycerate <=> Phosphoenolpyruvate. 2-Phospho-D-glycerate <=> Phosphoenolpyruvate + H2O (R00658, EC 4.2.1.11). Catalysed by enolase 1/2/3: eno (LSG25_06285).
(6) Phosphoenolpyruvate => Pyruvate. ATP + Pyruvate <=> ADP + Phosphoenolpyruvate (R00200, EC 2.7.1.40). Catalysed by pyruvate kinase: pyk (LSG25_00055), pyk (LSG25_15535).

Methylcitrate cycle (module M00982, complete in this genome)
(1) Oxaloacetate + Propanoyl-CoA <=> 2-Methylcitrate. 2-Methylcitrate + CoA <=> Propanoyl-CoA + Oxaloacetate + H2O (R00931, EC 2.3.3.5). Catalysed by 2-methylcitrate synthase: prpC.
(2) 2-Methylcitrate => 2-Methyl-trans-aconitate. Reaction R11263. No gene is listed for this step.
(3) 2-Methyl-trans-aconitate <=> (Z)-But-2-ene-1,2,3-tricarboxylate (R11264, EC 5.3.3.-). Catalysed by 2-methylaconitate isomerase: prpF (LSG25_12900).
Alternative to steps 2-3: 2-Methylcitrate => (Z)-But-2-ene-1,2,3-tricarboxylate. 2-Methylcitrate <=> (Z)-But-2-ene-1,2,3-tricarboxylate + H2O (R04424, EC 4.2.1.79). Catalysed by 2-methylcitrate dehydratase: LSG25_09115, LSG25_17725.
(4) (Z)-But-2-ene-1,2,3-tricarboxylate <=> (2S,3R)-3-Hydroxybutane-1,2,3-tricarboxylate. (2S,3R)-3-Hydroxybutane-1,2,3-tricarboxylate <=> (Z)-But-2-ene-1,2,3-tricarboxylate + H2O (R04425, EC 4.2.1.99). Catalysed by aconitate hydratase 2 / 2-methylisocitrate dehydratase: acnB; aconitate hydratase A / 2-methylisocitrate dehydratase: acnA.
(5) (2S,3R)-3-Hydroxybutane-1,2,3-tricarboxylate <=> Succinate. (2S,3R)-3-Hydroxybutane-1,2,3-tricarboxylate <=> Pyruvate + Succinate (R00409, EC 4.1.3.30). Catalysed by isocitrate/methylisocitrate lyase: aceA (LSG25_04375); methylisocitrate lyase: prpB (LSG25_09105).
(6) Succinate <=> Fumarate. Reaction R02164 (sdhA, LSG25_09075, sdhC, sdhD, LSG25_12730, LSG25_12755, LSG25_12750), as in step 8 of module M00009.
(7) Fumarate <=> (S)-Malate. Reaction R01082 (LSG25_07875, LSG25_20085, fumC), as in step 9 of module M00009.
(8) (S)-Malate <=> Oxaloacetate. Reaction R00342 (LSG25_09100), as in step 10 of module M00009.

Glyoxylate cycle (module M00012, complete in this genome)
(1) Acetyl-CoA + Oxaloacetate <=> Citrate. Reaction R00351 (gltA, LSG25_13675, LSG25_17150, prpC), as in step 1 of module M00009.
(2) Citrate => cis-Aconitate. Reaction R01325 (acnB, acnA), as in step 2 of module M00009.
(3) cis-Aconitate => Isocitrate. Reaction R01900 (acnB, acnA), as in step 2 of module M00009.
(4) Isocitrate => Glyoxylate. Isocitrate <=> Succinate + Glyoxylate (R00479, EC 4.1.3.1). Catalysed by isocitrate/methylisocitrate lyase: aceA.
(5) Acetyl-CoA + Glyoxylate <=> (S)-Malate. (S)-Malate + CoA <=> Acetyl-CoA + H2O + Glyoxylate (R00472, EC 2.3.3.9). Catalysed by malate synthase: LSG25_15540.
(6) (S)-Malate <=> Oxaloacetate. Reaction R00342 (LSG25_09100), as in step 10 of module M00009.

Entner-Doudoroff pathway, glucose-6P => glyceraldehyde-3P + pyruvate (module M00008, complete in this genome)
(1) beta-D-Glucose 6-phosphate => D-Glucono-1,5-lactone 6-phosphate. Reaction R02736 (zwf), as in step 1 of module M00004.
(2) D-Glucono-1,5-lactone 6-phosphate => 6-Phospho-D-gluconate. Reaction R02035 (pgl, LSG25_00325, LSG25_00635), as in step 2 of module M00004.
(3) 6-Phospho-D-gluconate => 2-Dehydro-3-deoxy-6-phospho-D-gluconate. 6-Phospho-D-gluconate <=> 2-Dehydro-3-deoxy-6-phospho-D-gluconate + H2O (R02036, EC 4.2.1.12). Catalysed by phosphogluconate dehydratase: edd (LSG25_09280).
(4) 2-Dehydro-3-deoxy-6-phospho-D-gluconate <=> D-Glyceraldehyde 3-phosphate + Pyruvate (R05605, EC 4.1.2.14). Catalysed by 2-dehydro-3-deoxyphosphogluconate aldolase / (4S)-4-hydroxy-2-oxoglutarate aldolase: LSG25_09285.

Glycine cleavage system (module M00621, complete in this genome)
(1) Glycine + Lipoylprotein <=> [Protein]-S8-aminomethyldihydrolipoyllysine + CO2 (R03425, EC 1.4.4.2). Catalysed by glycine cleavage system P protein (glycine dehydrogenase): gcvP (LSG25_19225).
(2) [Protein]-S8-aminomethyldihydrolipoyllysine + Tetrahydrofolate <=> Dihydrolipoylprotein + 5,10-Methylenetetrahydrofolate + Ammonia (R04125, EC 2.1.2.10). Catalysed by glycine cleavage system T protein (aminomethyltransferase): gcvT (LSG25_19215).
(3) Dihydrolipoylprotein => Lipoylprotein. Dihydrolipoylprotein + NAD+ <=> Lipoylprotein + NADH + H+ (R03815, EC 1.8.1.4). Catalysed by dihydrolipoyl dehydrogenase: lpdA, LSG25_03115.
(4) From the substrate of step 2: Glycine + Tetrahydrofolate => Ammonia + 5,10-Methylenetetrahydrofolate. Glycine + Tetrahydrofolate + NAD+ <=> 5,10-Methylenetetrahydrofolate + Ammonia + CO2 + NADH + H+ (R01221, EC 1.4.1.27). Catalysed by glycine cleavage system P protein (glycine dehydrogenase): gcvP; dihydrolipoyl dehydrogenase: lpdA, LSG25_03115; glycine cleavage system T protein (aminomethyltransferase): gcvT; glycine cleavage system H protein: gcvH (LSG25_19220).

Serine biosynthesis, glycerate-3P => serine (module M00020, complete in this genome)
(1) 3-Phospho-D-glycerate => 3-Phosphonooxypyruvate. 3-Phospho-D-glycerate + NAD+ <=> 3-Phosphonooxypyruvate + NADH + H+ (R01513, EC 1.1.1.95). Catalysed by D-3-phosphoglycerate dehydrogenase / 2-oxoglutarate reductase: LSG25_02315, LSG25_04820, LSG25_04855, serA (LSG25_11255), LSG25_13070, LSG25_14095, LSG25_17100, LSG25_17170.
(2) 3-Phosphonooxypyruvate => O-Phospho-L-serine. O-Phospho-L-serine + 2-Oxoglutarate <=> 3-Phosphonooxypyruvate + L-Glutamate (R04173, EC 2.6.1.52). Catalysed by phosphoserine aminotransferase: serC (LSG25_04585).
(3) O-Phospho-L-serine => L-Serine. O-Phospho-L-serine + H2O <=> L-Serine + Orthophosphate (R00582, EC 3.1.3.3). Catalysed by phosphoserine phosphatase: serB (LSG25_09715).

Reductive pentose phosphate cycle (Calvin cycle) (module M00165, partly present)
(1) CO2 + D-Ribulose 1,5-bisphosphate => 3-Phospho-D-glycerate. Reaction R00024. No gene is listed for this step.
(2) 3-Phospho-D-glycerate <=> 3-Phospho-D-glyceroyl phosphate. Reaction R01512 (LSG25_10710), as in step 3 of module M00002.
(3) 3-Phospho-D-glyceroyl phosphate <=> D-Glyceraldehyde 3-phosphate. Reaction R01061 (gap), as in step 2 of module M00002.
(4) D-Glyceraldehyde 3-phosphate <=> Glycerone phosphate. Reaction R01015 (tpiA), as in step 1 of module M00002.
(5) D-Glyceraldehyde 3-phosphate + Glycerone phosphate <=> D-Fructose 1,6-bisphosphate. D-Fructose 1,6-bisphosphate <=> Glycerone phosphate + D-Glyceraldehyde 3-phosphate (R01068, EC 4.1.2.13). Catalysed by fructose-bisphosphate aldolase, class II: fba (LSG25_10685).
(6) D-Fructose 1,6-bisphosphate => D-Fructose 6-phosphate. D-Fructose 1,6-bisphosphate + H2O <=> D-Fructose 6-phosphate + Orthophosphate (R00762, EC 3.1.3.11). Catalysed by fructose-1,6-bisphosphatase I: LSG25_00165.
(7) D-Fructose 6-phosphate + D-Glyceraldehyde 3-phosphate <=> D-Erythrose 4-phosphate + D-Xylulose 5-phosphate. Reaction R01067 (tkt, LSG25_10140, LSG25_10145), as in step 8 of module M00004.
(8) D-Erythrose 4-phosphate + Glycerone phosphate => Sedoheptulose 1,7-bisphosphate. Sedoheptulose 1,7-bisphosphate <=> Glycerone phosphate + D-Erythrose 4-phosphate (R01829, EC 4.1.2.13). Catalysed by fructose-bisphosphate aldolase, class II: fba.
(9) From the product of step 7: D-Erythrose 4-phosphate + D-Fructose 6-phosphate <=> Sedoheptulose 7-phosphate + D-Glyceraldehyde 3-phosphate. Reaction R08575 (tal), as in step 7 of module M00004.
(10) From the product of step 8: Sedoheptulose 1,7-bisphosphate => Sedoheptulose 7-phosphate. Reaction R01845. No gene is listed for this step.
(11) Sedoheptulose 7-phosphate + D-Glyceraldehyde 3-phosphate <=> D-Ribose 5-phosphate + D-Xylulose 5-phosphate. Reaction R01641 (tkt, LSG25_10140, LSG25_10145), as in step 6 of module M00004.
(12) D-Ribose 5-phosphate <=> D-Ribulose 5-phosphate. Reaction R01056 (rpiA), as in step 5 of module M00004.
(13) From the product of step 11: D-Xylulose 5-phosphate <=> D-Ribulose 5-phosphate. Reaction R01529 (rpe), as in step 4 of module M00004.
(14) D-Ribulose 5-phosphate => D-Ribulose 1,5-bisphosphate. Reaction R01523. No gene is listed for this step.

Reductive citrate cycle (Arnon-Buchanan cycle) (module M00173, partly present)
(1) Acetyl-CoA <=> Pyruvate. Reaction R01196 or R10866. No gene is listed for this step.
(2) Pyruvate => Phosphoenolpyruvate. ATP + Pyruvate + H2O <=> AMP + Phosphoenolpyruvate + Orthophosphate (R00199, EC 2.7.9.2). Catalysed by pyruvate, water dikinase: ppsA (LSG25_02945).
(3) Phosphoenolpyruvate => Oxaloacetate. Orthophosphate + Oxaloacetate <=> H2O + Phosphoenolpyruvate + CO2 (R00345, EC 4.1.1.31). Catalysed by phosphoenolpyruvate carboxylase: ppc (LSG25_18585).
Alternative to steps 2-3: Pyruvate => Oxaloacetate. ATP + Pyruvate + HCO3- <=> ADP + Orthophosphate + Oxaloacetate (R00344, EC 6.4.1.1). Catalysed by pyruvate carboxylase subunit A: LSG25_13880.
(4) Oxaloacetate <=> (S)-Malate. Reaction R00342 (LSG25_09100), as in step 10 of module M00009.
(5) (S)-Malate <=> Fumarate. Reaction R01082 (LSG25_07875, LSG25_20085, fumC), as in step 9 of module M00009.
(6) Fumarate <=> Succinate. Reaction R02164 (sdhA, LSG25_09075, sdhC, sdhD, LSG25_12730, LSG25_12755, LSG25_12750), as in step 8 of module M00009.
(7) Succinate <=> Succinyl-CoA. Reaction R00405 (sucD, sucC), as in step 7 of module M00009.
(8) Succinyl-CoA <=> 2-Oxoglutarate. Reaction R01197. No gene is listed for this step.
(9) 2-Oxoglutarate <=> Isocitrate. Reaction R00267 (icd), as in step 3 of module M00009.
(10) Isocitrate => cis-Aconitate. Reaction R01900 (acnB, acnA), as in step 2 of module M00009.
(11) cis-Aconitate => Citrate. Reaction R01325 (acnB, acnA), as in step 2 of module M00009.
(12) Citrate => (3S)-Citryl-CoA. Reaction R01322. No gene is listed for this step.
(13) (3S)-Citryl-CoA => Oxaloacetate + Acetyl-CoA. Reaction R00354. No gene is listed for this step.

Photorespiration (module M00532, partly present)
(1) D-Ribulose 1,5-bisphosphate => 2-Phosphoglycolate + 3-Phospho-D-glycerate. Reaction R03140. No gene is listed for this step.
(2) 2-Phosphoglycolate => Glycolate. Reaction R01334. No gene is listed for this step.
(3) Glycolate + Oxygen => Glyoxylate + Hydrogen peroxide. Reaction R00475. No gene is listed for this step.
(4) Hydrogen peroxide => Oxygen. 2 Hydrogen peroxide <=> Oxygen + 2 H2O (R00009, EC 1.11.1.6). Catalysed by catalase: LSG25_16005.
(5) From the product of step 3: Glyoxylate + L-Glutamate => 2-Oxoglutarate + Glycine. Glycine + 2-Oxoglutarate <=> Glyoxylate + L-Glutamate (R00372, EC 2.6.1.44). Catalysed by alanine-glyoxylate transaminase / serine-glyoxylate transaminase / serine-pyruvate transaminase: LSG25_05880.
Alternative to step 5: Glyoxylate => Glycine. L-Alanine + Glyoxylate <=> Pyruvate + Glycine (R00369, EC 2.6.1.44). Catalysed by alanine-glyoxylate transaminase / serine-glyoxylate transaminase / serine-pyruvate transaminase: LSG25_05880.
(6) Glycine => L-Serine. 5,10-Methylenetetrahydrofolate + Glycine + H2O <=> Tetrahydrofolate + L-Serine (R00945, EC 2.1.2.1). Catalysed by glycine hydroxymethyltransferase: LSG25_11765.
(7) L-Serine + Glyoxylate <=> Hydroxypyruvate + Glycine (R00588, EC 2.6.1.45). Catalysed by alanine-glyoxylate transaminase / serine-glyoxylate transaminase / serine-pyruvate transaminase: LSG25_05880.
(8) Hydroxypyruvate => D-Glycerate. D-Glycerate + NAD+ <=> Hydroxypyruvate + NADH + H+ (R01388, EC 1.1.1.29). Catalysed by glycerate dehydrogenase: LSG25_02225.
(9) D-Glycerate => 3-Phospho-D-glycerate. Reaction R01514. No gene is listed for this step.
(10) From the product of step 7: Glycine => Ammonia. Reaction R01221 (gcvP, lpdA, LSG25_03115, gcvT, gcvH), as in step 4 of module M00621.

Further reactions
Acetyl-CoA => Malonyl-CoA. ATP + Acetyl-CoA + HCO3- <=> ADP + Orthophosphate + Malonyl-CoA (R00742, EC 6.4.1.2). Catalysed by acetyl-CoA carboxylase, biotin carboxylase subunit: LSG25_06075, accC (LSG25_11925); acetyl-CoA carboxylase carboxyl transferase subunit alpha: LSG25_06770; acetyl-CoA carboxylase carboxyl transferase subunit beta: accD (LSG25_06585); acetyl-CoA carboxylase biotin carboxyl carrier protein: LSG25_06080, accB (LSG25_11930).
(R)-Methylmalonyl-CoA <=> Succinyl-CoA (R00833, EC 5.4.99.2). Catalysed by methylmalonyl-CoA mutase, N-terminal domain: LSG25_18350; methylmalonyl-CoA mutase, C-terminal domain: LSG25_18355.
2-Methylfumaryl-CoA <=> 3-Methylfumaryl-CoA (R09283, EC 5.4.1.3). Catalysed by 2-methylfumaryl-CoA isomerase: LSG25_05970.
3-Methylfumaryl-CoA => (3S)-Citramalyl-CoA. 3-Methylfumaryl-CoA + H2O <=> (3S)-Citramalyl-CoA (R09282, EC 4.2.1.153). Catalysed by 3-methylfumaryl-CoA hydratase: LSG25_15045.
Crotonoyl-CoA <=> (S)-3-Hydroxybutanoyl-CoA. (S)-3-Hydroxybutanoyl-CoA <=> Crotonoyl-CoA + H2O (R03026, EC 4.2.1.150). Catalysed by short-chain-enoyl-CoA hydratase: LSG25_19855.
(S)-3-Hydroxybutanoyl-CoA <=> Acetoacetyl-CoA. (S)-3-Hydroxybutanoyl-CoA + NAD+ <=> Acetoacetyl-CoA + NADH + H+ (R01975, EC 1.1.1.35). Catalysed by 3-hydroxyacyl-CoA dehydrogenase: LSG25_17330.
Acetoacetyl-CoA <=> Acetyl-CoA. 2 Acetyl-CoA <=> CoA + Acetoacetyl-CoA (R00238, EC 2.3.1.9). Catalysed by acetyl-CoA C-acetyltransferase: LSG25_03175, LSG25_05975, LSG25_15295, LSG25_15385.
Acetoacetyl-CoA <=> (R)-3-Hydroxybutanoyl-CoA. (R)-3-Hydroxybutanoyl-CoA + NADP+ <=> Acetoacetyl-CoA + NADPH + H+ (R01977, EC 1.1.1.36). Catalysed by acetoacetyl-CoA reductase: phbB (LSG25_08930).
(R)-3-Hydroxybutanoyl-CoA <=> Crotonoyl-CoA. (R)-3-Hydroxybutanoyl-CoA <=> Crotonoyl-CoA + H2O (R03027, EC 4.2.1.55). Catalysed by 3-hydroxybutyryl-CoA dehydratase: LSG25_06705.
Acetyl phosphate <=> Acetyl-CoA. Acetyl-CoA + Orthophosphate <=> CoA + Acetyl phosphate (R00230, EC 2.3.1.8). Catalysed by phosphate acetyltransferase: pta (LSG25_08800).
Acetate => Acetyl-CoA. ATP + Acetate + CoA <=> AMP + Diphosphate + Acetyl-CoA (R00235, EC 6.2.1.1). Catalysed by acetyl-CoA synthetase: LSG25_04915, LSG25_06235, acs (LSG25_06345).
10-Formyltetrahydrofolate => 5,10-Methenyltetrahydrofolate. 5,10-Methenyltetrahydrofolate + H2O <=> 10-Formyltetrahydrofolate + H+ (R01655, EC 3.5.4.9). Catalysed by methylenetetrahydrofolate dehydrogenase (NADP+) / methenyltetrahydrofolate cyclohydrolase: folD (LSG25_03100).
5,10-Methenyltetrahydrofolate => 5,10-Methylenetetrahydrofolate. 5,10-Methylenetetrahydrofolate + NADP+ <=> 5,10-Methenyltetrahydrofolate + NADPH (R01220, EC 1.5.1.5). Catalysed by methylenetetrahydrofolate dehydrogenase (NADP+) / methenyltetrahydrofolate cyclohydrolase: folD.
5,10-Methylenetetrahydrofolate => 5-Methyltetrahydrofolate. 5-Methyltetrahydrofolate + NAD+ <=> 5,10-Methylenetetrahydrofolate + NADH + H+ (R07168, EC 1.5.1.54). Catalysed by methylenetetrahydrofolate reductase (NADH): metF (LSG25_17600).
3-Oxopropanoate => Acetyl-CoA. 3-Oxopropanoate + CoA + NAD+ <=> Acetyl-CoA + CO2 + NADH + H+ (R00705, EC 1.2.1.18, 1.2.1.27). Catalysed by malonate-semialdehyde dehydrogenase (acetylating) / methylmalonate-semialdehyde dehydrogenase: LSG25_06405, LSG25_07675.
3-Oxopropanoate => Acetyl-CoA. 3-Oxopropanoate + CoA + NADP+ <=> Acetyl-CoA + CO2 + NADPH + H+ (R00706, EC 1.2.1.18). Catalysed by malonate-semialdehyde dehydrogenase (acetylating) / methylmalonate-semialdehyde dehydrogenase: LSG25_06405, LSG25_07675.
2-Dehydro-3-deoxy-D-gluconate => 2-Dehydro-3-deoxy-6-phospho-D-gluconate. ATP + 2-Dehydro-3-deoxy-D-gluconate <=> ADP + 2-Dehydro-3-deoxy-6-phospho-D-gluconate (R01541, EC 2.7.1.45). Catalysed by 2-dehydro-3-deoxygluconokinase: LSG25_09320.
(S)-Malate <=> Pyruvate + CO2. (S)-Malate + NADP+ <=> Pyruvate + CO2 + NADPH + H+ (R00216, EC 1.1.1.40). Catalysed by malate dehydrogenase (oxaloacetate-decarboxylating)(NADP+): LSG25_09060, LSG25_10740.
L-Serine => O-Acetyl-L-serine. L-Serine + Acetyl-CoA <=> O-Acetyl-L-serine + CoA (R00586, EC 2.3.1.30). Catalysed by serine O-acetyltransferase: cysE (LSG25_06820).
D-Ribose 5-phosphate <=> 5-Phospho-alpha-D-ribose 1-diphosphate. ATP + D-Ribose 5-phosphate <=> AMP + 5-Phospho-alpha-D-ribose 1-diphosphate (R01049, EC 2.7.6.1). Catalysed by ribose-phosphate pyrophosphokinase: LSG25_19395.
2-Oxoglutarate <=> L-Glutamate. L-Glutamate + NADP+ + H2O <=> 2-Oxoglutarate + Ammonia + NADPH + H+ (R00248, EC 1.4.1.3). Catalysed by glutamate dehydrogenase (NAD(P)+): LSG25_12625.
Pyruvate => Acetyl-CoA. Pyruvate + CoA + NAD+ <=> Acetyl-CoA + CO2 + NADH + H+ (R00209, EC 1.2.1.104). Catalysed by pyruvate dehydrogenase E1 component: aceE (LSG25_03085), mdeB (LSG25_10110); dihydrolipoyl dehydrogenase: lpdA, LSG25_03115; pyruvate dehydrogenase E2 component (dihydrolipoyllysine-residue acetyltransferase): aceF (LSG25_03080).
Succinate semialdehyde <=> 4-Hydroxybutanoic acid. 4-Hydroxybutanoic acid + NAD+ <=> Succinate semialdehyde + NADH + H+ (R01644, EC 1.1.1.61). Catalysed by 4-hydroxybutyrate dehydrogenase: LSG25_09570.
(S)-3-Hydroxybutanoyl-CoA <=> Acetoacetyl-CoA. (S)-3-Hydroxybutanoyl-CoA + NADP+ <=> Acetoacetyl-CoA + NADPH + H+ (R01976, EC 1.1.1.157). Catalysed by 3-hydroxybutyryl-CoA dehydrogenase: LSG25_14305, LSG25_18210.
2-Oxoglutarate => Succinyl-CoA. 2-Oxoglutarate + CoA + NAD+ <=> Succinyl-CoA + CO2 + NADH + H+ (R08549, EC 1.2.1.105). Catalysed by 2-oxoglutarate dehydrogenase E1 component: LSG25_09055; dihydrolipoyl dehydrogenase: lpdA, LSG25_03115; 2-oxoglutarate dehydrogenase E2 component (dihydrolipoamide succinyltransferase): odhB.
alpha-D-Glucose 6-phosphate <=> beta-D-Fructose 6-phosphate (R02740, EC 5.3.1.9). Catalysed by glucose-6-phosphate isomerase: pgi.
L-Serine => Ammonia + Pyruvate. L-Serine <=> Pyruvate + Ammonia (R00220, EC 4.3.1.17, 4.3.1.19). Catalysed by L-serine dehydratase: LSG25_01625; threonine dehydratase: ilvA (LSG25_12280).
Formate => CO2. Formate + NAD+ <=> H+ + CO2 + NADH (R00519, EC 1.17.1.9). Catalysed by formate dehydrogenase major subunit: fdhF (LSG25_11160); formate dehydrogenase iron-sulfur subunit: LSG25_11155; formate dehydrogenase subunit delta: LSG25_11170; formate dehydrogenase subunit gamma: LSG25_11150.
D-Gluconic acid => 6-Phospho-D-gluconate. ATP + D-Gluconic acid <=> ADP + 6-Phospho-D-gluconate (R01737, EC 2.7.1.12). Catalysed by gluconokinase: gntK (LSG25_13005).
Formaldehyde => Formate. S-Formylglutathione + H2O <=> Formate + Glutathione (R00527, EC 3.1.2.12). Catalysed by S-formylglutathione hydrolase: fghA (LSG25_14600).
Formaldehyde => Formate. Glutathione + Formaldehyde <=> S-(Hydroxymethyl)glutathione (R06982, EC 4.4.1.22). Catalysed by S-(hydroxymethyl)glutathione synthase: gfa (LSG25_15680).
Formaldehyde => Formate. S-(Hydroxymethyl)glutathione + NAD+ <=> S-Formylglutathione + NADH + H+ (R06983, EC 1.1.1.284). Catalysed by S-(hydroxymethyl)glutathione dehydrogenase / alcohol dehydrogenase: LSG25_14605.
D-Glucono-1,5-lactone => D-Gluconic acid. D-Glucono-1,5-lactone + H2O <=> D-Gluconic acid (R01519, EC 3.1.1.17). Catalysed by gluconolactonase: LSG25_07435, LSG25_13075, LSG25_14200, LSG25_18845.

Modules complete in this genome
Serine biosynthesis, glycerate-3P => serine (M00020)
Citrate cycle, first carbon oxidation, oxaloacetate => 2-oxoglutarate (M00010)
Citrate cycle, second carbon oxidation, 2-oxoglutarate => oxaloacetate (M00011)
Glyoxylate cycle (M00012)
Glycolysis, core module involving three-carbon compounds (M00002)
Pentose phosphate pathway (Pentose phosphate cycle) (M00004)
PRPP biosynthesis, ribose-5P => PRPP (M00005)
Pentose phosphate pathway, oxidative phase, glucose-6P => ribulose-5P (M00006)
Pentose phosphate pathway, non-oxidative phase, fructose-6P => ribose-5P (M00007)
Entner-Doudoroff pathway, glucose-6P => glyceraldehyde-3P + pyruvate (M00008)
Citrate cycle (TCA cycle, Krebs cycle) (M00009)
Glycine cleavage system (M00621)
CAM (Crassulacean acid metabolism), dark (M00168)
Pyruvate oxidation, pyruvate => acetyl-CoA (M00307)
Methylcitrate cycle (M00982)
